Peptidoglycan biosynthesis - Streptococcus pyogenes MGAS2096 (serotype M12)
KEGG pathway spj00550
Organism: Streptococcus pyogenes MGAS2096 (serotype M12) (Prokaryotes > Bacteria > Bacilli > Streptococcus)
Projected from a reference pathway through KEGG orthologs, so not all of it need apply to this organism.
Class: Metabolism > Glycan biosynthesis and metabolism

[Reactions]
* UDP-N-acetyl-alpha-D-glucosamine => UDP-N-acetyl-3-(1-carboxyvinyl)-D-glucosamine. Phosphoenolpyruvate + UDP-N-acetyl-alpha-D-glucosamine <=> UDP-N-acetyl-3-(1-carboxyvinyl)-D-glucosamine + Orthophosphate (R00660, EC 2.5.1.7). Catalysed by UDP-N-acetylglucosamine 1-carboxyvinyltransferase: murZ (MGAS2096_Spy1169), murA (MGAS2096_Spy0646).
* UDP-N-acetyl-3-(1-carboxyvinyl)-D-glucosamine => UDP-N-acetylmuramate. UDP-N-acetylmuramate + NAD+ <=> UDP-N-acetyl-3-(1-carboxyvinyl)-D-glucosamine + NADH + H+ (R03191, EC 1.3.1.98). Catalysed by UDP-N-acetylmuramate dehydrogenase: murB (MGAS2096_Spy0899).
* UDP-N-acetylmuramate => UDP-N-acetylmuramoyl-L-alanine. ATP + UDP-N-acetylmuramate + L-Alanine <=> ADP + Orthophosphate + UDP-N-acetylmuramoyl-L-alanine (R03193, EC 6.3.2.8). Catalysed by UDP-N-acetylmuramate--alanine ligase: murC (MGAS2096_Spy0308).
* UDP-N-acetylmuramoyl-L-alanine => UDP-N-acetylmuramoyl-L-alanyl-D-glutamate. ATP + UDP-N-acetylmuramoyl-L-alanine + D-Glutamate <=> ADP + Orthophosphate + UDP-N-acetylmuramoyl-L-alanyl-D-glutamate (R02783, EC 6.3.2.9). Catalysed by UDP-N-acetylmuramoylalanine--D-glutamate ligase: murD (MGAS2096_Spy1272).
* UDP-N-acetylmuramoyl-L-alanyl-D-glutamate => UDP-N-acetylmuramoyl-L-alanyl-gamma-D-glutamyl-L-lysine. ATP + UDP-N-acetylmuramoyl-L-alanyl-D-glutamate + L-Lysine <=> ADP + Orthophosphate + UDP-N-acetylmuramoyl-L-alanyl-gamma-D-glutamyl-L-lysine (R02786, EC 6.3.2.7). Catalysed by UDP-N-acetylmuramoyl-L-alanyl-D-glutamate-L-lysine ligase: murE (MGAS2096_Spy0343).
* UDP-N-acetylmuramoyl-L-alanyl-gamma-D-glutamyl-L-lysine + D-Alanyl-D-alanine => UDPMurNAc(oyl-L-Ala-D-gamma-Glu-L-Lys-D-Ala-D-Ala). ATP + UDP-N-acetylmuramoyl-L-alanyl-gamma-D-glutamyl-L-lysine + D-Alanyl-D-alanine <=> ADP + Orthophosphate + UDPMurNAc(oyl-L-Ala-D-gamma-Glu-L-Lys-D-Ala-D-Ala) (R04573, EC 6.3.2.10). Catalysed by UDP-N-acetylmuramoyl-tripeptide--D-alanyl-D-alanine ligase: murF (MGAS2096_Spy1228).
* UDPMurNAc(oyl-L-Ala-D-gamma-Glu-L-Lys-D-Ala-D-Ala) + di-trans,poly-cis-Undecaprenyl phosphate => MurAc(oyl-L-Ala-D-gamma-Glu-L-Lys-D-Ala-D-Ala)-diphospho-undecaprenol. UDPMurNAc(oyl-L-Ala-D-gamma-Glu-L-Lys-D-Ala-D-Ala) + di-trans,poly-cis-Undecaprenyl phosphate <=> UMP + MurAc(oyl-L-Ala-D-gamma-Glu-L-Lys-D-Ala-D-Ala)-diphospho-undecaprenol (R05629, EC 2.7.8.13). Catalysed by phospho-N-acetylmuramoyl-pentapeptide-transferase: MGAS2096_Spy1388.
* MurAc(oyl-L-Ala-D-gamma-Glu-L-Lys-D-Ala-D-Ala)-diphospho-undecaprenol => Undecaprenyl-diphospho-N-acetylmuramoyl-(N-acetylglucosamine)-L-alanyl-gamma-D-glutamyl-L-lysyl-D-alanyl-D-alanine. MurAc(oyl-L-Ala-D-gamma-Glu-L-Lys-D-Ala-D-Ala)-diphospho-undecaprenol + UDP-N-acetyl-alpha-D-glucosamine <=> Undecaprenyl-diphospho-N-acetylmuramoyl-(N-acetylglucosamine)-L-alanyl-gamma-D-glutamyl-L-lysyl-D-alanyl-D-alanine + UDP (R05662, EC 2.4.1.227). Catalysed by UDP-N-acetylglucosamine--N-acetylmuramyl-(pentapeptide) pyrophosphoryl-undecaprenol N-acetylglucosamine transferase: murG (MGAS2096_Spy1271).
* Undecaprenyl-diphospho-N-acetylmuramoyl-(N-acetylglucosamine)-L-alanyl-gamma-D-glutamyl-L-lysyl-D-alanyl-D-alanine => Undecaprenyl-diphospho-N-acetylmuramoyl-(N-acetylglucosamine)-L-alanyl-D-isoglutaminyl-L-lysyl-D-alanyl-D-alanine. ATP + Undecaprenyl-diphospho-N-acetylmuramoyl-(N-acetylglucosamine)-L-alanyl-gamma-D-glutamyl-L-lysyl-D-alanyl-D-alanine + Ammonia <=> ADP + Orthophosphate + Undecaprenyl-diphospho-N-acetylmuramoyl-(N-acetylglucosamine)-L-alanyl-D-isoglutaminyl-L-lysyl-D-alanyl-D-alanine (R05030, EC 6.3.5.13). Catalysed by lipid II isoglutaminyl synthase (glutamine-hydrolysing): MGAS2096_Spy0833; lipid II isoglutaminyl synthase (glutamine-hydrolysing): MGAS2096_Spy0834.
* Undecaprenyl-diphospho-N-acetylmuramoyl-(N-acetylglucosamine)-L-alanyl-gamma-D-glutamyl-L-lysyl-D-alanyl-D-alanine => Undecaprenyl-diphospho-N-acetylmuramoyl-(N-acetylglucosamine)-L-alanyl-gamma-D-glutamyl-L-lysyl-(L-alanyl)-D-alanyl-D-alanine. L-Alanyl-tRNA + Undecaprenyl-diphospho-N-acetylmuramoyl-(N-acetylglucosamine)-L-alanyl-gamma-D-glutamyl-L-lysyl-D-alanyl-D-alanine <=> tRNA(Ala) + Undecaprenyl-diphospho-N-acetylmuramoyl-(N-acetylglucosamine)-L-alanyl-gamma-D-glutamyl-L-lysyl-(L-alanyl)-D-alanyl-D-alanine (R08779, EC 2.3.2.10). Catalysed by serine/alanine adding enzyme: MGAS2096_Spy0979, murM (MGAS2096_Spy0523).
* Undecaprenyl-diphospho-N-acetylmuramoyl-(N-acetylglucosamine)-L-alanyl-gamma-D-glutamyl-L-lysyl-(L-alanyl)-D-alanyl-D-alanine => Undecaprenyl-diphospho-N-acetylmuramoyl-(N-acetylglucosamine)-L-alanyl-gamma-D-glutamyl-L-lysyl-(L-alanyl-L-alanyl)-D-alanyl-D-alanine. L-Alanyl-tRNA + Undecaprenyl-diphospho-N-acetylmuramoyl-(N-acetylglucosamine)-L-alanyl-gamma-D-glutamyl-L-lysyl-(L-alanyl)-D-alanyl-D-alanine <=> tRNA(Ala) + Undecaprenyl-diphospho-N-acetylmuramoyl-(N-acetylglucosamine)-L-alanyl-gamma-D-glutamyl-L-lysyl-(L-alanyl-L-alanyl)-D-alanyl-D-alanine (R08780, EC 2.3.2.-). Catalysed by alanine adding enzyme: MGAS2096_Spy0522.
* UDP-N-acetylmuramoyl-L-alanyl-gamma-D-glutamyl-meso-2,6-diaminopimelate + D-Alanyl-D-alanine => UDP-N-acetylmuramoyl-L-alanyl-D-glutamyl-6-carboxy-L-lysyl-D-alanyl-D-alanine. ATP + UDP-N-acetylmuramoyl-L-alanyl-gamma-D-glutamyl-meso-2,6-diaminopimelate + D-Alanyl-D-alanine <=> ADP + Orthophosphate + UDP-N-acetylmuramoyl-L-alanyl-D-glutamyl-6-carboxy-L-lysyl-D-alanyl-D-alanine (R04617, EC 6.3.2.10). Catalysed by UDP-N-acetylmuramoyl-tripeptide--D-alanyl-D-alanine ligase: murF.
* UDP-N-acetylmuramoyl-L-alanyl-D-glutamyl-6-carboxy-L-lysyl-D-alanyl-D-alanine + di-trans,poly-cis-Undecaprenyl phosphate => Undecaprenyl-diphospho-N-acetylmuramoyl-L-alanyl-D-glutamyl-meso-2,6-diaminopimeloyl-D-alanyl-D-alanine. UDP-N-acetylmuramoyl-L-alanyl-D-glutamyl-6-carboxy-L-lysyl-D-alanyl-D-alanine + di-trans,poly-cis-Undecaprenyl phosphate <=> UMP + Undecaprenyl-diphospho-N-acetylmuramoyl-L-alanyl-D-glutamyl-meso-2,6-diaminopimeloyl-D-alanyl-D-alanine (R05630, EC 2.7.8.13). Catalysed by phospho-N-acetylmuramoyl-pentapeptide-transferase: MGAS2096_Spy1388.
* Undecaprenyl-diphospho-N-acetylmuramoyl-L-alanyl-D-glutamyl-meso-2,6-diaminopimeloyl-D-alanyl-D-alanine => Undecaprenyl-diphospho-N-acetylmuramoyl-(N-acetylglucosamine)-L-alanyl-D-glutamyl-meso-2,6-diaminopimeloyl-D-alanyl-D-alanine. Undecaprenyl-diphospho-N-acetylmuramoyl-L-alanyl-D-glutamyl-meso-2,6-diaminopimeloyl-D-alanyl-D-alanine + UDP-N-acetyl-alpha-D-glucosamine <=> Undecaprenyl-diphospho-N-acetylmuramoyl-(N-acetylglucosamine)-L-alanyl-D-glutamyl-meso-2,6-diaminopimeloyl-D-alanyl-D-alanine + UDP (R05032, EC 2.4.1.227). Catalysed by UDP-N-acetylglucosamine--N-acetylmuramyl-(pentapeptide) pyrophosphoryl-undecaprenol N-acetylglucosamine transferase: murG.
* UDP-N-acetyl-3-(1-carboxyvinyl)-D-glucosamine => UDP-N-acetylmuramate. UDP-N-acetylmuramate + NADP+ <=> UDP-N-acetyl-3-(1-carboxyvinyl)-D-glucosamine + NADPH + H+ (R03192, EC 1.3.1.98). Catalysed by UDP-N-acetylmuramate dehydrogenase: murB.
* D-Alanine <=> D-Alanyl-D-alanine. ATP + 2 D-Alanine <=> ADP + Orthophosphate + D-Alanyl-D-alanine (R01150, EC 6.3.2.4). Catalysed by D-alanine-D-alanine ligase: ddlA (MGAS2096_Spy1229).
* di-trans,poly-cis-Undecaprenol => di-trans,poly-cis-Undecaprenyl phosphate. ATP + di-trans,poly-cis-Undecaprenol <=> ADP + di-trans,poly-cis-Undecaprenyl phosphate (R05626, EC 2.7.1.66). Catalysed by undecaprenol kinase: dgk (MGAS2096_Spy0409).
* trans,trans-Farnesyl diphosphate => di-trans,poly-cis-Undecaprenyl diphosphate. trans,trans-Farnesyl diphosphate + 8 Isopentenyl diphosphate <=> di-trans,poly-cis-Undecaprenyl diphosphate + 8 Diphosphate (R06447, EC 2.5.1.31). Catalysed by undecaprenyl diphosphate synthase: uppS (MGAS2096_Spy1699).
* di-trans,poly-cis-Undecaprenyl diphosphate => di-trans,poly-cis-Undecaprenyl phosphate. di-trans,poly-cis-Undecaprenyl diphosphate + H2O <=> di-trans,poly-cis-Undecaprenyl phosphate + Orthophosphate (R05627, EC 3.6.1.27). Catalysed by undecaprenyl-diphosphatase: bacA (MGAS2096_Spy0257); undecaprenyl-diphosphatase: MGAS2096_Spy0331.

[Other genes on the map]
* pbp1A (MGAS2096_Spy1377): Multimodular transpeptidase-transglycosylase PBP 1A [K05366; EC 2.4.99.28, 3.4.16.4]
* pbp2A (MGAS2096_Spy1788): Multimodular transpeptidase-transglycosylase PBP 2A [K12555; EC 2.4.99.28, 3.4.16.4]
* dacA2 (MGAS2096_Spy0269): D-alanyl-D-alanine carboxypeptidase [K07258; EC 3.4.16.4]
* MGAS2096_Spy0268: D-alanyl-D-alanine carboxypeptidase [K07258; EC 3.4.16.4]
* dacA1 (MGAS2096_Spy0891): D-alanyl-D-alanine serine-type carboxypeptidase [K07258; EC 3.4.16.4]
* MGAS2096_Spy1530: D-alanyl-D-alanine metallocarboxypeptidase [K07260; EC 3.4.17.14]
* pbp1b (MGAS2096_Spy0085): Multimodular transpeptidase-transglycosylase PBP 1B [K03693]
* MGAS2096_Spy1389: Division specific D,D-transpeptidase / Cell division protein ftsI [K12556]
